One subsystem of filtered-Reactions.tbl (DriesClose/Validation-PaRMMoSaHN), a genome-scale metabolic model of an organism or community that the file does not name: 17 reactions and 8 genes.

reaction | equation | compartment | EC | gene rule | PMID
2-phospho-D-glycerate hydro-lyase (phosphoenolpyruvate-forming) | 2-Phospho-D-glycerate <-> H2O + Phosphoenolpyruvate | cytosol | 4.2.1.11 | BCPNCO_03815 | -
D-Fructose-1,6-bisphosphate 1-phosphohydrolase | H2O + D-fructose-1,6-bisphosphate -> Phosphate + D-fructose-6-phosphate | cytosol | 3.1.3.11 | BCPNCO_08150 | -
D-glucose-6-phosphate aldose-ketose-isomerase | D-glucose-6-phosphate <-> D-fructose-6-phosphate | cytosol | 5.3.1.9 | BCPNCO_13750 | -
beta-D-Glucose 6-phosphate ketol-isomerase | beta-D-Glucose 6-phosphate <-> D-fructose-6-phosphate | cytosol | 5.3.1.9 | BCPNCO_13750 | -
D-fructose-1,6-bisphosphate D-glyceraldehyde-3-phosphate-lyase (glycerone-phosphate-forming) | D-fructose-1,6-bisphosphate <-> Glycerone-phosphate + Glyceraldehyde3-phosphate | cytosol | 4.1.2.13, 4.1.2.7 | BCPNCO_04390 | -
D-glyceraldehyde-3-phosphate aldose-ketose-isomerase | Glyceraldehyde3-phosphate <-> Glycerone-phosphate | cytosol | 5.3.1.1 | BCPNCO_03805 | -
Sedoheptulose 1,7-bisphosphate D-glyceraldehyde-3-phosphate-lyase | Sedoheptulose 1,7-bisphosphate <-> Glycerone-phosphate + D-Erythrose4-phosphate | cytosol | 4.1.2.13, 4.1.2.7 | BCPNCO_04390 | -
D-Fructose 1-phosphate D-glyceraldehyde-3-phosphate-lyase | D-fructose-1-phosphate <-> Glycerone-phosphate + D-Glyceraldehyde | cytosol | 4.1.2.13, 4.1.2.7 | BCPNCO_04390 | -
beta-D-fructose-1,6-bisphosphate D-glyceraldehyde-3-phosphate-lyase (glycerone-phosphate-forming) | 1,6-di-O-phosphonato-beta-D-fructofuranose <-> Glycerone-phosphate + Glyceraldehyde3-phosphate | cytosol | 4.1.2.13, 4.1.2.7 | BCPNCO_04390 | -
D-Glyceraldehyde-3-phosphate:NAD+ oxidoreductase(phosphorylating) | Phosphate + NAD + Glyceraldehyde3-phosphate <-> H+ + NADH + 1,3-Bisphospho-D-glycerate | cytosol | 1.2.1.12 | BCPNCO_03795 | -
ATP:3-phospho-D-glycerate 1-phosphotransferase | ATP + 3-Phosphoglycerate <-> ADP + 1,3-Bisphospho-D-glycerate | cytosol | 2.7.2.3 | BCPNCO_03800 | -
2-Phospho-D-glycerate 2,3-phosphomutase | 2-Phospho-D-glycerate <-> 3-Phosphoglycerate | cytosol | 5.4.2.12 | BCPNCO_03810 | -
alpha-D-Glucose 6-phosphate ketol-isomerase | D-glucose-6-phosphate <-> beta-D-Glucose 6-phosphate | cytosol | 5.3.1.9 | BCPNCO_13750 | -
3-Phospho-D-erythronate hydro-lyase | 3-Phospho-D-erythronate <-> H2O + Phosphoenol-4-deoxy-3-tetrulosonate | cytosol | 4.2.1.11 | BCPNCO_03815 | -
alpha-D-Glucose 6-phosphate ketol-isomerase | 6-O-phosphonato-alpha-D-glucopyranose <-> 6-O-phosphonato-beta-D-fructofuranose | cytosol | 5.3.1.9 | BCPNCO_13750 | -
beta-D-Fructose 1,6-bisphosphate 1-phosphohydrolase | H2O + 1,6-di-O-phosphonato-beta-D-fructofuranose -> Phosphate + 6-O-phosphonato-beta-D-fructofuranose | cytosol | 3.1.3.11 | BCPNCO_08150 | -
Fructose-bisphosphatase | H2O + 1,6-di-O-phosphonato-beta-D-fructofuranose -> Phosphate + D-fructose-6-phosphate | cytosol | 3.1.3.11 | BCPNCO_08150 | -

Genes: BCPNCO_03815, BCPNCO_08150, BCPNCO_13750, BCPNCO_03805, BCPNCO_03795, BCPNCO_04390, BCPNCO_03800, BCPNCO_03810

Subsystem: gluconeogenesis I